One subsystem of Pseudomonas_E_yamanorum_MAG_02_testmultiplegenomes (TheMEMOLab/SalmonMicrobialGenomeAtlas_SMGA), a genome-scale metabolic model of an organism or community that the file does not name: 17 reactions and 35 genes.
The model file names no subsystems; reactions are grouped by the subsystem or pathway that their identifiers have in BiGG, VMH, KEGG or MetaCyc, so a group may be only a fragment of its pathway.

1. S Adenosyl L homocysteine hydrolase, EC 3.3.1.1
   H2O + S-Adenosyl-L-homocysteine <=> Adenosine + L-Homocysteine  (cytosol)
   Genes: Pseudomonas_E_yamanorum_MAG_02__testmultiplegenomes.RAST.CDS.1343 or Pseudomonas_E_yamanorum_MAG_02__testmultiplegenomes.RAST.CDS.134

2. 5 Methyltetrahydrofolate L homocysteine S methyltransferase, EC 2.1.1.13
   L-Homocysteine + 5-Methyltetrahydrofolate <=> L-Methionine + 5,6,7,8-Tetrahydrofolate  (cytosol)
   Genes: Pseudomonas_E_yamanorum_MAG_02__testmultiplegenomes.RAST.CDS.621 or Pseudomonas_E_yamanorum_MAG_02__testmultiplegenomes.RAST.CDS.1775 or Pseudomonas_E_yamanorum_MAG_02__testmultiplegenomes.RAST.CDS.1034 or Pseudomonas_E_yamanorum_MAG_02__testmultiplegenomes.RAST.CDS.49

3. ATP L methionine S adenosyltransferase, EC 2.5.1.6
   H2O + ATP + L-Methionine => H+ + Phosphate + Diphosphate + S-Adenosyl-L-methionine  (cytosol)
   Genes: Pseudomonas_E_yamanorum_MAG_02__testmultiplegenomes.RAST.CDS.4447

4. L methionine methanethiol lyase deaminating2 oxobutanoate forming, EC 4.4.1.11
   H2O + L-Methionine <=> Ammonium + 2-Oxobutanoate + Methanethiol  (cytosol)
   Genes: Pseudomonas_E_yamanorum_MAG_02__testmultiplegenomes.RAST.CDS.1912

5. 5 Methyltetrahydropteroyltri L glutamate L homocysteine S methyltransferase, EC 2.1.1.14
   L-Homocysteine + 5mthglu <=> L-Methionine + thglu  (cytosol)
   Genes: Pseudomonas_E_yamanorum_MAG_02__testmultiplegenomes.RAST.CDS.4210 or Pseudomonas_E_yamanorum_MAG_02__testmultiplegenomes.RAST.CDS.585

6. R07396, EC 2.6.1.5, 2.6.1.57
   L-Glutamate + 2-keto-4-methylthiobutyrate <=> 2-Oxoglutarate + L-Methionine  (cytosol)
   Genes: Pseudomonas_E_yamanorum_MAG_02__testmultiplegenomes.RAST.CDS.1788

7. L Cysteine 2 oxoglutarate aminotransferase, EC 2.6.1.1, 2.6.1.3
   2-Oxoglutarate + L-Cysteine <=> L-Glutamate + Mercaptopyruvate  (cytosol)
   Genes: Pseudomonas_E_yamanorum_MAG_02__testmultiplegenomes.RAST.CDS.1327 or Pseudomonas_E_yamanorum_MAG_02__testmultiplegenomes.RAST.CDS.1377 or Pseudomonas_E_yamanorum_MAG_02__testmultiplegenomes.RAST.CDS.1756 or Pseudomonas_E_yamanorum_MAG_02__testmultiplegenomes.RAST.CDS.173 or Pseudomonas_E_yamanorum_MAG_02__testmultiplegenomes.RAST.CDS.738 or Pseudomonas_E_yamanorum_MAG_02__testmultiplegenomes.RAST.CDS.1840 or Pseudomonas_E_yamanorum_MAG_02__testmultiplegenomes.RAST.CDS.2747 or Pseudomonas_E_yamanorum_MAG_02__testmultiplegenomes.RAST.CDS.4560 or Pseudomonas_E_yamanorum_MAG_02__testmultiplegenomes.RAST.CDS.1350 or Pseudomonas_E_yamanorum_MAG_02__testmultiplegenomes.RAST.CDS.1956 or Pseudomonas_E_yamanorum_MAG_02__testmultiplegenomes.RAST.CDS.3205

8. L methionine oxidized thioredoxin S oxidoreductase, EC 1.8.4.13, 1.8.4.14
   H2O + L-Methionine + Oxidized thioredoxin <=> Reduced thioredoxin + L-Methionine Sulfoxide  (cytosol)
   Genes: (Pseudomonas_E_yamanorum_MAG_02__testmultiplegenomes.RAST.CDS.3891 or Pseudomonas_E_yamanorum_MAG_02__testmultiplegenomes.RAST.CDS.2422) or (Pseudomonas_E_yamanorum_MAG_02__testmultiplegenomes.RAST.CDS.3416 or Pseudomonas_E_yamanorum_MAG_02__testmultiplegenomes.RAST.CDS.1731)

9. O acetyl L homoserine acetate lyase L homocysteine forming
   O Acetyl L homoserine + Thiosulfate + Reduced thioredoxin => H+ + L-Homocysteine + Acetate + Sulfite + Oxidized thioredoxin  (cytosol)
   Genes: Pseudomonas_E_yamanorum_MAG_02__testmultiplegenomes.RAST.CDS.1269 or Pseudomonas_E_yamanorum_MAG_02__testmultiplegenomes.RAST.CDS.3226

10. O3 Acetyl L serine acetate lyase adding hydrogen sulfide, EC 2.5.1.47, 2.5.1.48
   O-Acetyl-L-serine + Thiosulfate <=> H+ + Acetate + S-Sulfo-L-cysteine  (cytosol)
   Genes: Pseudomonas_E_yamanorum_MAG_02__testmultiplegenomes.RAST.CDS.4217

11. acetyl CoA L serine O acetyltransferase, EC 2.3.1.30
   Acetyl-CoA + L-Serine => CoA + O-Acetyl-L-serine  (cytosol)
   Genes: Pseudomonas_E_yamanorum_MAG_02__testmultiplegenomes.RAST.CDS.591

12. O3 acetyl L serine hydrogen sulfide 2 amino 2 carboxyethyltransferase, EC 2.5.1.47, 2.5.1.65
   O-Acetyl-L-serine + Hydrogen sulfide => Acetate + L-Cysteine  (cytosol)
   Genes: Pseudomonas_E_yamanorum_MAG_02__testmultiplegenomes.RAST.CDS.4217 or Pseudomonas_E_yamanorum_MAG_02__testmultiplegenomes.RAST.CDS.2149

13. O Succinyl L homoserine succinate lyase adding cysteine, EC 2.5.1.48, 4.2.99.9
   L-Cysteine + O-Succinyl-L-homoserine <=> H+ + Succinate + L-Cystathionine  (cytosol)
   Genes: Pseudomonas_E_yamanorum_MAG_02__testmultiplegenomes.RAST.CDS.1269 or Pseudomonas_E_yamanorum_MAG_02__testmultiplegenomes.RAST.CDS.3226

14. O acetyl L homoserine hydrogen sulfide S 3 amino 3 carboxypropyltransferase, EC 2.5.1.49, 4.2.99.10
   Hydrogen sulfide + O Acetyl L homoserine => L-Homocysteine + Acetate  (cytosol)
   Genes: Pseudomonas_E_yamanorum_MAG_02__testmultiplegenomes.RAST.CDS.3226 or Pseudomonas_E_yamanorum_MAG_02__testmultiplegenomes.RAST.CDS.1269

15. S adenosylmethioninamine putrescine 3 aminopropyltransferase, EC 2.5.1.16
   Putrescine + S-Adenosylmethioninamine => H+ + Spermidine + 5-Methylthioadenosine  (cytosol)
   Genes: (Pseudomonas_E_yamanorum_MAG_02__testmultiplegenomes.RAST.CDS.818 or Pseudomonas_E_yamanorum_MAG_02__testmultiplegenomes.RAST.CDS.715) or Pseudomonas_E_yamanorum_MAG_02__testmultiplegenomes.RAST.CDS.2808

16. 1 2 dihydroxy 5 methylthiopent 1 en 3 one oxygen oxidoreductase formate forming, EC 1.13.11.54
   O2 + 1,2-Dihydroxy-5-(methylthio)pent-1-en-3-one => 2 H+ + Formate + 2-keto-4-methylthiobutyrate  (cytosol)
   Genes: Pseudomonas_E_yamanorum_MAG_02__testmultiplegenomes.RAST.CDS.3407

17. O4 succinyl L homoserine hydrogen sulfide S 3 amino 3 carboxypropyltransferase, EC 2.5.1.-, 2.5.1.48
   Hydrogen sulfide + O-Succinyl-L-homoserine => L-Homocysteine + Succinate  (cytosol)
   Genes: Pseudomonas_E_yamanorum_MAG_02__testmultiplegenomes.RAST.CDS.3226 or Pseudomonas_E_yamanorum_MAG_02__testmultiplegenomes.RAST.CDS.1269

Genes: Pseudomonas_E_yamanorum_MAG_02__testmultiplegenomes.RAST.CDS.4447, Pseudomonas_E_yamanorum_MAG_02__testmultiplegenomes.RAST.CDS.1343, Pseudomonas_E_yamanorum_MAG_02__testmultiplegenomes.RAST.CDS.134, Pseudomonas_E_yamanorum_MAG_02__testmultiplegenomes.RAST.CDS.591, Pseudomonas_E_yamanorum_MAG_02__testmultiplegenomes.RAST.CDS.1912, Pseudomonas_E_yamanorum_MAG_02__testmultiplegenomes.RAST.CDS.1327, Pseudomonas_E_yamanorum_MAG_02__testmultiplegenomes.RAST.CDS.1377, Pseudomonas_E_yamanorum_MAG_02__testmultiplegenomes.RAST.CDS.1756, Pseudomonas_E_yamanorum_MAG_02__testmultiplegenomes.RAST.CDS.173, Pseudomonas_E_yamanorum_MAG_02__testmultiplegenomes.RAST.CDS.738, Pseudomonas_E_yamanorum_MAG_02__testmultiplegenomes.RAST.CDS.1840, Pseudomonas_E_yamanorum_MAG_02__testmultiplegenomes.RAST.CDS.2747, Pseudomonas_E_yamanorum_MAG_02__testmultiplegenomes.RAST.CDS.4560, Pseudomonas_E_yamanorum_MAG_02__testmultiplegenomes.RAST.CDS.1350, Pseudomonas_E_yamanorum_MAG_02__testmultiplegenomes.RAST.CDS.1956, Pseudomonas_E_yamanorum_MAG_02__testmultiplegenomes.RAST.CDS.3205, Pseudomonas_E_yamanorum_MAG_02__testmultiplegenomes.RAST.CDS.4217, Pseudomonas_E_yamanorum_MAG_02__testmultiplegenomes.RAST.CDS.2149, Pseudomonas_E_yamanorum_MAG_02__testmultiplegenomes.RAST.CDS.621, Pseudomonas_E_yamanorum_MAG_02__testmultiplegenomes.RAST.CDS.1775, Pseudomonas_E_yamanorum_MAG_02__testmultiplegenomes.RAST.CDS.1034, Pseudomonas_E_yamanorum_MAG_02__testmultiplegenomes.RAST.CDS.49, Pseudomonas_E_yamanorum_MAG_02__testmultiplegenomes.RAST.CDS.3226, Pseudomonas_E_yamanorum_MAG_02__testmultiplegenomes.RAST.CDS.1269, Pseudomonas_E_yamanorum_MAG_02__testmultiplegenomes.RAST.CDS.818, Pseudomonas_E_yamanorum_MAG_02__testmultiplegenomes.RAST.CDS.715, Pseudomonas_E_yamanorum_MAG_02__testmultiplegenomes.RAST.CDS.2808, Pseudomonas_E_yamanorum_MAG_02__testmultiplegenomes.RAST.CDS.4210, Pseudomonas_E_yamanorum_MAG_02__testmultiplegenomes.RAST.CDS.585, Pseudomonas_E_yamanorum_MAG_02__testmultiplegenomes.RAST.CDS.3407, Pseudomonas_E_yamanorum_MAG_02__testmultiplegenomes.RAST.CDS.1788, Pseudomonas_E_yamanorum_MAG_02__testmultiplegenomes.RAST.CDS.3891, Pseudomonas_E_yamanorum_MAG_02__testmultiplegenomes.RAST.CDS.2422, Pseudomonas_E_yamanorum_MAG_02__testmultiplegenomes.RAST.CDS.3416, Pseudomonas_E_yamanorum_MAG_02__testmultiplegenomes.RAST.CDS.1731

Subsystem: Cysteine and methionine metabolism